Lactobacillus reuteri strain 117n (Tjmoutinho/Lactobacillus): Lysine degradation
Organism: Limosilactobacillus reuteri
3 reactions and 3 genes.
The model file names no subsystems; reactions are grouped by the subsystem or pathway that their identifiers have in BiGG, VMH, KEGG or MetaCyc, so a group may be only a fragment of its pathway.

reaction | equation | compartment | EC | gene rule | PMID
6-Amino-2-oxohexanoate cyclation | 2-Oxo-6-aminocaproate -> H2O + H+ + delta1-Piperideine-2-carboxylate | cytosol | - | - | -
D-2,6-Diaminohexanoic acid 5,6-aminomutase | D-Lysine <-> 2,5-Diaminohexanoate | cytosol | 5.4.3.4 | 1598_._328_._peg_._1876 | -
N2-(D-1-carboxylethyl)-L-lysine:NADP+ oxidoreductase (L-lysine-forming) | H2O + NADP + Lysopine <-> NADPH + Pyruvate + L-Lysine + H+ | cytosol | 1.5.1.16 | 1598_._328_._peg_._2223 or 1598_._328_._peg_._780 | -

Genes: 1598_._328_._peg_._1876, 1598_._328_._peg_._2223, 1598_._328_._peg_._780